One subsystem of S. cerevisiae iND750 (saragcorreia/consensus_tsmm), a genome-scale metabolic model of Saccharomyces cerevisiae S288C: 52 reactions and 46 genes.

- ATP -> cAMP + Diphosphate in the cytosol. adenylate cyclase (EC 4.6.1.1), encoded by CYR1 [YJL005W].
- cAMP + H2O -> AMP + H+ in the cytosol. _3',5'-cyclic-nucleotide phosphodiesterase (EC 3.1.4.17), encoded by (PDE2 [YOR360C]) or (PDE1 [YGL248W]).
- AMP + H+ + H2O -> IMP + Ammonium in the cytosol. Adenosine monophosphate deaminase (EC 3.5.4.17, 3.5.4.6), encoded by AMD1 [YML035C].
- L-Aspartate + GTP + IMP -> N6-(1,2-Dicarboxyethyl)-AMP + GDP + 2 H+ + Phosphate in the cytosol. adenylosuccinate synthase (EC 6.3.4.4), encoded by ADE12 [YNL220W].
- N6-(1,2-Dicarboxyethyl)-AMP <-> AMP + Fumarate in the cytosol. adenylsuccinate lyase (EC 4.3.2.2), encoded by ADE13 [YLR359W].
- (S)-2-[5-Amino-1-(5-phospho-D-ribosyl)imidazole-4-carboxamido]succinate <-> 5-Amino-1-(5-Phospho-D-ribosyl)imidazole-4-carboxamide + Fumarate in the cytosol. adenylosuccinate lyase (EC 4.3.2.2), encoded by ADE13 [YLR359W].
- 10-Formyltetrahydrofolate + 5-Amino-1-(5-Phospho-D-ribosyl)imidazole-4-carboxamide <-> 5-Formamido-1-(5-phospho-D-ribosyl)imidazole-4-carboxamide + 5,6,7,8-Tetrahydrofolate in the cytosol. phosphoribosylaminoimidazolecarboxamide formyltransferase (EC 2.1.2.3), encoded by (ADE16 [YLR028C]) or (ADE17 [YMR120C]).
- H2O + IMP <-> 5-Formamido-1-(5-phospho-D-ribosyl)imidazole-4-carboxamide in the cytosol. IMP cyclohydrolase (EC 3.5.4.10), encoded by (ADE16 [YLR028C]) or (ADE17 [YMR120C]).
- H2O + IMP + NAD+ -> H+ + NADH + Xanthosine 5'-phosphate in the cytosol. IMP dehydrogenase (EC 1.1.1.205), encoded by (YAR073W) or (IMD4 [YML056C]) or (IMD3 [YLR432W]) or (IMD2 [YHR216W]) or (YAR075W).
- ATP + L-Glutamine + H2O + Xanthosine 5'-phosphate -> AMP + L-Glutamate + GMP + 2 H+ + Diphosphate in the cytosol. GMP synthase (EC 6.3.5.2), encoded by GUA1 [YMR217W].
- ATP + GMP <-> ADP + GDP in the cytosol. guanylate kinase (GMP:ATP) (EC 2.7.4.8), encoded by GUK1 [YDR454C].
- dATP + GMP <-> dADP + GDP in the cytosol. guanylate kinase (GMP:dATP) (EC 2.7.4.8), encoded by GUK1 [YDR454C].
- L-Aspartate + Carbamoyl phosphate -> N-Carbamoyl-L-aspartate + H+ + Phosphate in the nucleus. aspartate carbamoyltransferase, nuclear (EC 2.1.3.2), encoded by URA2 [YJL130C].
- (S)-Dihydroorotate + H2O <-> N-Carbamoyl-L-aspartate + H+ in the nucleus. dihydroorotase, nuclear (EC 3.5.2.3), encoded by URA2 [YJL130C].
- ADP + ATP + H+ -> P1,P4-Bis(5'-adenosyl) tetraphosphate + Phosphate in the cytosol. ATP adenylyltransferase (EC 2.7.7.53), encoded by APA2 [YDR530C].
- P1,P4-Bis(5'-adenosyl) tetraphosphate + H2O <-> 2 ADP + 2 H+ in the cytosol. Ap4A hydrolase, reversible (EC 3.6.1.41), encoded by HNT2 [YDR305C].
- ADP + GTP + H+ -> P1-(5'-adenosyl),P4-(5'-guanosyl) tetraphosphate + Phosphate in the cytosol. ATP adenylyltransferase (EC 2.7.7.53), encoded by APA1 [YCL050C].
- GDP + GTP + H+ -> P1,P4-Bis(5'-guanosyl) tetraphosphate + Phosphate in the cytosol. ATP adenylyltransferase (EC 2.7.7.53), encoded by APA1 [YCL050C].
- Cytosine + H+ + H2O -> Ammonium + Uracil in the cytosol. Cytosine deaminase (EC 3.5.4.1), encoded by FCY1 [YPR062W].
- Deoxyuridine + Phosphate <-> 2-Deoxy-D-ribose 1-phosphate + Uracil in the cytosol. deoxyuridine phosphorylase (EC 2.4.2.1, 2.4.2.2, 2.4.2.3), encoded by PNP1 [YLR209C].
- Phosphate + Thymidine <-> 2-Deoxy-D-ribose 1-phosphate + Thymine in the cytosol. thymidine phosphorylase (EC 2.4.2.4), encoded by PNP1 [YLR209C].
- 5-Phospho-alpha-D-ribose 1-diphosphate + Uracil -> Diphosphate + UMP in the cytosol. uracil phosphoribosyltransferase (EC 2.4.2.9), encoded by FUR1 [YHR128W].
- alpha-D-Ribose 5-phosphate + Uracil <-> H2O + Pseudouridine 5'-phosphate in the cytosol. yUMP synthetase (EC 4.2.1.70), encoded by (PUS2 [YGL063W]) or (PUS1 [YPL212C]) or (DEG1 [YFL001W]) or (PUS4 [YNL292W]).
- ATP + Ammonium + UTP -> ADP + CTP + 2 H+ + Phosphate in the cytosol. CTP synthase (NH3) (EC 6.3.4.2), encoded by (URA7 [YBL039C]) or (URA8 [YJR103W]).
- ATP + L-Glutamine + H2O + UTP -> ADP + CTP + L-Glutamate + 2 H+ + Phosphate in the cytosol. CTP synthase (glutamine) (EC 6.3.4.2), encoded by (URA7 [YBL039C]) or (URA8 [YJR103W]).
- Cytidine + H+ + H2O -> Ammonium + Uridine in the cytosol. cytidine deaminase (EC 3.5.4.5), encoded by CDD1 [YLR245C].
- ATP + Uridine -> ADP + H+ + UMP in the cytosol. uridine kinase (ATP:Uridine) (EC 2.7.1.48), encoded by URK1 [YNR012W].
- GTP + Uridine -> GDP + H+ + UMP in the cytosol. uridine kinase (GTP:Uridine) (EC 2.7.1.48), encoded by URK1 [YNR012W].
- dCMP + H+ + H2O <-> dUMP + Ammonium in the cytosol. dCMP deaminase (EC 3.5.4.12), encoded by DCD1 [YHR144C].
- dUMP + 5,10-Methylenetetrahydrofolate -> 7,8-Dihydrofolate + dTMP in the cytosol. thymidylate synthase (EC 2.1.1.45), encoded by CDC21 [YOR074C].
- ATP + dGMP <-> ADP + dGDP in the cytosol. deoxyguanylate kinase (dGMP:ATP) (EC 2.7.4.8), encoded by GUK1 [YDR454C].
- (S)-Dihydroorotate + O2 <-> Hydrogen peroxide + Orotate in the cytosol. dihydoorotic acid dehydrogenase (EC 1.3.3.1), encoded by URA1 [YKL216W].
- (S)-Dihydroorotate [cytosol] + Ubiquinone-6 [mitochondria] <-> Orotate [cytosol] + Ubiquinol-6 [mitochondria]. dihydoorotic acid (ubiquinone-6) (EC 1.3.3.1), encoded by URA1 [YKL216W].
- Orotidine 5'-phosphate + Diphosphate <-> Orotate + 5-Phospho-alpha-D-ribose 1-diphosphate in the cytosol. orotate phosphoribosyltransferase (EC 2.4.2.10), encoded by (URA5 [YML106W]) or (URA10 [YMR271C]).
- L-Glutamine + H2O + 5-Phospho-alpha-D-ribose 1-diphosphate -> L-Glutamate + Diphosphate + 5-Phospho-beta-D-ribosylamine in the cytosol. glutamine phosphoribosyldiphosphate amidotransferase (EC 2.4.2.14), encoded by ADE4 [YMR300C].
- ATP + Glycine + 5-Phospho-beta-D-ribosylamine <-> ADP + N1-(5-Phospho-D-ribosyl)glycinamide + H+ + Phosphate in the cytosol. phosphoribosylglycinamide synthase (EC 6.3.4.13), encoded by ADE57 [YGL234W].
- 10-Formyltetrahydrofolate + N1-(5-Phospho-D-ribosyl)glycinamide -> N2-Formyl-N1-(5-phospho-D-ribosyl)glycinamide + H+ + 5,6,7,8-Tetrahydrofolate in the cytosol. phosphoribosylglycinamide formyltransferase, irreversible (EC 2.1.2.2), encoded by ADE8 [YDR408C].
- ATP + N2-Formyl-N1-(5-phospho-D-ribosyl)glycinamide + L-Glutamine + H2O -> ADP + 2-(Formamido)-N1-(5-phospho-D-ribosyl)acetamidine + L-Glutamate + H+ + Phosphate in the cytosol. phosphoribosylformylglycinamidine synthase (EC 6.3.5.3), encoded by ADE6 [YGR061C].
- ATP + 2-(Formamido)-N1-(5-phospho-D-ribosyl)acetamidine -> ADP + 5-amino-1-(5-phospho-D-ribosyl)imidazole + 2 H+ + Phosphate in the cytosol. phosphoribosylaminoimidazole synthase (EC 6.3.3.1), encoded by ADE57 [YGL234W].
- 5-amino-1-(5-phospho-D-ribosyl)imidazole + CO2 <-> 5-amino-1-(5-phospho-D-ribosyl)imidazole-4-carboxylate + H+ in the cytosol. phosphoribosylaminoimidazole carboxylase (EC 4.1.1.21), encoded by ADE2 [YOR128C].
- 5-amino-1-(5-phospho-D-ribosyl)imidazole-4-carboxylate + L-Aspartate + ATP <-> (S)-2-[5-Amino-1-(5-phospho-D-ribosyl)imidazole-4-carboxamido]succinate + ADP + H+ + Phosphate in the cytosol. phosphoribosylaminoimidazolesuccinocarboxamide synthase (EC 6.3.2.6), encoded by ADE1 [YAR015W].
- (S)-Dihydroorotate + H2O <-> N-Carbamoyl-L-aspartate + H+ in the cytosol. dihydroorotase (EC 3.5.2.3), encoded by URA4 [YLR420W].
- ATP + Deoxyuridine -> ADP + dUMP + H+ in the cytosol. deoxyuridine kinase (ATP:Deoxyuridine) (EC 2.7.1.145, 2.7.1.21), no gene assigned.
- dUTP + H2O -> dUMP + H+ + Diphosphate in the cytosol. dUTP diphosphatase (EC 3.6.1.23), encoded by DUT1 [YBR252W].
- H+ + Orotidine 5'-phosphate -> CO2 + UMP in the cytosol. orotidine-5'-phosphate decarboxylase (EC 4.1.1.23), encoded by URA3 [YEL021W].
- 3',5'-Cyclic dAMP + H2O -> dAMP + H+ in the cytosol. _3',5'-cyclic-nucleotide phosphodiesterase (EC 3.1.4.17), encoded by PDE2 [YOR360C].
- 3',5'-Cyclic IMP + H2O -> H+ + IMP in the cytosol. _3',5'-cyclic-nucleotide phosphodiesterase (EC 3.1.4.17), encoded by PDE2 [YOR360C].
- 3',5'-Cyclic GMP + H2O -> GMP + H+ in the cytosol. _3',5'-cyclic-nucleotide phosphodiesterase (EC 3.1.4.17), encoded by PDE2 [YOR360C].
- 3',5'-Cyclic CMP + H2O -> CMP + H+ in the cytosol. _3',5'-cyclic-nucleotide phosphodiesterase (EC 3.1.4.17), encoded by PDE2 [YOR360C].
- ATP + Thymidine -> ADP + dTMP + H+ in the cytosol. thymidine kinase (ATP:thymidine) (EC 2.7.1.21), no gene assigned.
- H+ + NADPH + Oxidized thioredoxin -> NADP+ + Reduced thioredoxin in the cytosol. thioredoxin reductase (NADPH) (EC 1.8.1.9), encoded by TRR1 [YDR353W].
- H+ + NADPH + Oxidized thioredoxin -> NADP+ + Reduced thioredoxin in the mitochondria. thioredoxin reductase (NADPH) (EC 1.8.1.9), encoded by TRR2 [YHR106W].

Subsystem: Purine and Pyrimidine Biosynthesis